One subsystem of Clostridium_innocuum_HFG2 (aitorres2/Analysis-of-Metabolic-Interactions-in-a-Synthetic-Consortium-Including-Butyrogenic-Gut-Microbes), a genome-scale metabolic model of [Clostridium] innocuum: 38 reactions and 3 genes.

1. Succinyl-CoA:acetyl-CoA C-acyltransferase, EC 2.3.1.9, 2.3.1.16
   CoA + 3-Oxoadipyl-CoA -> Acetyl-CoA + Succinyl-CoA  (cytosol)
   Genes: contig_5_40512_41693 or contig_5_39095_40291
   KEGG R00829; MetaNetX MNXR94967

2. acetyl-CoA:propanoyl-CoA 2-C-acetyltransferase, EC 2.3.1.9, 2.3.1.16
   Acetyl-CoA + Propionyl-CoA <-> CoA + 2-Methylacetoacetyl-CoA  (cytosol)
   Genes: contig_5_40512_41693 or contig_5_39095_40291
   KEGG R00927; MetaNetX MNXR95195

3. butanoyl-CoA:acetyl-CoA C-butanoyltransferase, EC 2.3.1.9, 2.3.1.16
   Acetyl-CoA + Butyryl-CoA <-> CoA + 3-Oxohexanoyl-CoA  (cytosol)
   Genes: contig_5_40512_41693 or contig_5_39095_40291
   KEGG R01177; MetaNetX MNXR95196

4. (S)-Hydroxyhexanoyl-CoA:NAD+ oxidoreductase, EC 1.1.1.35
   NAD + (S)-Hydroxyhexanoyl-CoA <-> H+ + NADH + 3-Oxohexanoyl-CoA  (cytosol)
   Genes: contig_5_35675_34839
   KEGG R04748; MetaNetX MNXR100543

5. Octanoyl-CoA:acetyl-CoA C-acyltransferase, EC 2.3.1.9, 2.3.1.16
   Acetyl-CoA + Octanoyl-CoA <-> CoA + 3-Oxodecanoyl-CoA  (cytosol)
   Genes: contig_5_40512_41693 or contig_5_39095_40291
   KEGG R03778; MetaNetX MNXR95198

6. (S)-Hydroxydecanoyl-CoA:NAD+ oxidoreductase, EC 1.1.1.35
   NAD + (S)-Hydroxydecanoyl-CoA <-> H+ + NADH + 3-Oxodecanoyl-CoA  (cytosol)
   Genes: contig_5_35675_34839
   KEGG R04743; MetaNetX MNXR100545

7. myristoyl-CoA:acetylCoA C-myristoyltransferase, EC 2.3.1.9, 2.3.1.16
   Acetyl-CoA + Myristoyl-CoA <-> CoA + 3-Oxopalmitoyl-CoA  (cytosol)
   Genes: contig_5_40512_41693 or contig_5_39095_40291
   KEGG R03991; MetaNetX MNXR95203

8. (S)-3-Hydroxyhexadecanoyl-CoA:NAD+ oxidoreductase, EC 1.1.1.35
   NAD + (S)-3-Hydroxyhexadecanoyl-CoA <-> H+ + NADH + 3-Oxopalmitoyl-CoA  (cytosol)
   Genes: contig_5_35675_34839
   KEGG R04737; MetaNetX MNXR100548

9. Decanoyl-CoA:acetyl-CoA C-acyltransferase, EC 2.3.1.9, 2.3.1.16
   Acetyl-CoA + Decanoyl-CoA <-> CoA + 3-Oxododecanoyl-CoA  (cytosol)
   Genes: contig_5_40512_41693 or contig_5_39095_40291
   KEGG R04742; MetaNetX MNXR95200

10. (S)-3-Hydroxydodecanoyl-CoA:NAD+ oxidoreductase, EC 1.1.1.35
   NAD + (S)-3-Hydroxydodecanoyl-CoA <-> H+ + NADH + 3-Oxododecanoyl-CoA  (cytosol)
   Genes: contig_5_35675_34839
   KEGG R04741; MetaNetX MNXR100546

11. Hexanoyl-CoA:acetyl-CoA C-acyltransferase, EC 2.3.1.9, 2.3.1.16
   Acetyl-CoA + Hexanoyl-CoA <-> CoA + 3-Oxooctanoyl-CoA  (cytosol)
   Genes: contig_5_40512_41693 or contig_5_39095_40291
   KEGG R04747; MetaNetX MNXR109092

12. (S)-Hydroxyoctanoyl-CoA:NAD+ oxidoreductase, EC 1.1.1.35
   NAD + (S)-Hydroxyoctanoyl-CoA <-> H+ + NADH + 3-Oxooctanoyl-CoA  (cytosol)
   Genes: contig_5_35675_34839
   KEGG R04745; MetaNetX MNXR100544

13. rxn03796, EC 2.3.1.9, 2.3.1.16
   CoA + Benzoyl acetyl-CoA <-> H+ + Acetyl-CoA + Benzoyl-CoA  (cytosol)
   Genes: contig_5_40512_41693 or contig_5_39095_40291
   KEGG R05506; MetaNetX MNXR109642

14. Acyl-CoA:acetyl-CoA C-acyltransferase, EC 2.3.1.9, 2.3.1.16
   Acetyl-CoA + Acyl-CoA <-> CoA + 3-Oxoacyl-CoA  (cytosol)
   Genes: contig_5_40512_41693 or contig_5_39095_40291
   KEGG R00391; MetaNetX MNXR100928

15. (3S)-3-Hydroxyacyl-CoA:NAD+ oxidoreductase, EC 1.1.1.35
   NAD + (S)-3-Hydroxyacyl-CoA <-> H+ + NADH + 3-Oxoacyl-CoA  (cytosol)
   Genes: contig_5_35675_34839
   KEGG R01778; MetaNetX MNXR100551

16. Lauroyl-CoA:acetyl-CoA C-acyltransferase, EC 2.3.1.9, 2.3.1.16
   Acetyl-CoA + Lauroyl-CoA <-> CoA + 3-Oxotetradecanoyl-CoA  (cytosol)
   Genes: contig_5_40512_41693 or contig_5_39095_40291
   KEGG R03858; MetaNetX MNXR95201

17. (S)-3-Hydroxytetradecanoyl-CoA:NAD+ oxidoreductase, EC 1.1.1.35
   H+ + NADH + 3-Oxotetradecanoyl-CoA -> NAD + (S)-3-Hydroxytetradecanoyl-CoA  (cytosol)
   Genes: contig_5_35675_34839
   KEGG R04739; MetaNetX MNXR100547

18. rxn07681, EC 2.3.1.9, 2.3.1.16
   Acetyl-CoA + OPC6-CoA <-> CoA + 3-Oxo-OPC8-CoA  (cytosol)
   Genes: contig_5_40512_41693 or contig_5_39095_40291
   KEGG R07891; MetaNetX MNXR111474

19. rxn07680, EC 1.1.1.35
   NAD + 3-Hydroxy-OPC8-CoA <-> H+ + NADH + 3-Oxo-OPC8-CoA  (cytosol)
   Genes: contig_5_35675_34839
   KEGG R07890; MetaNetX MNXR111473

20. rxn07685, EC 2.3.1.9, 2.3.1.16
   Acetyl-CoA + OPC4-CoA <-> CoA + 3-Oxo-OPC6-CoA  (cytosol)
   Genes: contig_5_40512_41693 or contig_5_39095_40291
   KEGG R07895; MetaNetX MNXR111478

21. rxn07684, EC 1.1.1.35
   NAD + 3-Hydroxy-OPC6-CoA <-> H+ + NADH + 3-Oxo-OPC6-CoA  (cytosol)
   Genes: contig_5_35675_34839
   KEGG R07894; MetaNetX MNXR111477

22. rxn07689, EC 2.3.1.9, 2.3.1.16
   Acetyl-CoA + (+)-7-Isojasmonic acid CoA <-> CoA + 3-Oxo-OPC4-CoA  (cytosol)
   Genes: contig_5_40512_41693 or contig_5_39095_40291
   KEGG R07899; MetaNetX MNXR111482

23. rxn07688, EC 1.1.1.35
   NAD + 3-Hydroxy-OPC4-CoA <-> H+ + NADH + 3-Oxo-OPC4-CoA  (cytosol)
   Genes: contig_5_35675_34839
   KEGG R07898; MetaNetX MNXR111481

24. rxn07727, EC 2.3.1.9, 2.3.1.16
   Acetyl-CoA + (4Z,7Z,10Z,13Z,16Z,19Z)-Docosahexaenoyl-CoA <-> CoA + (6Z,9Z,12Z,15Z,18Z,21Z)-3-Oxotetracosahexa-6,9,12,15,18,21-enoyl-CoA  (cytosol)
   Genes: contig_5_40512_41693 or contig_5_39095_40291
   KEGG R07937; MetaNetX MNXR111520

25. rxn07743, EC 2.3.1.9, 2.3.1.16
   Acetyl-CoA + (4Z,7Z,10Z,13Z,16Z)-Docosapentaenoyl-CoA <-> CoA + (6Z,9Z,12Z,15Z,18Z)-3-Oxotetracosapenta-6,9,12,15,18-enoyl-CoA  (cytosol)
   Genes: contig_5_40512_41693 or contig_5_39095_40291
   KEGG R07953; MetaNetX MNXR111536

26. 7-methyl-3-oxo-6-octenoyl-CoA:acetyl-CoA C-acyltransferase, EC 2.3.1.9, 2.3.1.16
   CoA + 7-Methyl-3-oxo-6-octenoyl-CoA <-> Acetyl-CoA + 5-Methylhex-4-enoyl-CoA  (cytosol)
   Genes: contig_5_40512_41693 or contig_5_39095_40291
   KEGG R08091; MetaNetX MNXR111670

27. 3-methylcrotonyl-CoA:acetyl-CoA C-acyltransferase, EC 2.3.1.9, 2.3.1.16
   CoA + 5-Methyl-3-oxo-4-hexenoyl-CoA <-> H+ + Acetyl-CoA + Dimethylacryloyl-CoA  (cytosol)
   Genes: contig_5_40512_41693 or contig_5_39095_40291
   KEGG R08095; MetaNetX MNXR111674

28. (S)-3-Hydroxybutanoyl-CoA:NAD+ oxidoreductase, EC 1.1.1.35
   NAD + (S)-3-Hydroxybutyryl-CoA <-> H+ + NADH + Acetoacetyl-CoA  (cytosol)
   Genes: contig_5_35675_34839
   KEGG R01975; MetaNetX MNXR100541

29. 3alpha,7alpha,24-trihydroxy-5beta-cholestanoyl-CoA:NAD+ oxidoreductase, EC 1.1.1.35
   NAD + 3alpha,7alpha,24-Trihydroxy-5beta-cholestanoyl-CoA <-> H+ + NADH + 3alpha,7alpha-Dihydroxy-5beta-24-oxocholestanoyl-CoA  (cytosol)
   Genes: contig_5_35675_34839
   KEGG R04810; MetaNetX MNXR109134

30. acetyl-CoA C-acyltransferase, putative / 3-ketoacyl-CoA thiolase, putative, EC 2.3.1.9, 2.3.1.16
   CoA + 3alpha,7alpha-Dihydroxy-5beta-24-oxocholestanoyl-CoA -> Propionyl-CoA + Chenodeoxyglycocholoyl-CoA  (cytosol)
   Genes: contig_5_40512_41693 or contig_5_39095_40291

31. 3alpha,7alpha,12alpha,24-tetrahydroxy-5beta-cholestanoyl-CoA:NAD+ oxidoreductase, EC 1.1.1.35
   NAD + 3alpha,7alpha,12alpha,24-Tetrahydroxy-5beta-cholestanoyl-CoA <-> H+ + NADH + 3alpha,7alpha,12alpha-Trihydroxy-5beta-24-oxocholestanoyl-CoA  (cytosol)
   Genes: contig_5_35675_34839
   KEGG R04812; MetaNetX MNXR109136

32. 3alpha,7alpha,12alpha,24-tetrahydroxy-5beta-cholestanoyl-CoA:NAD+ oxidoreductase, EC 1.1.1.35
   NAD + (24R,25R)-3alpha,7alpha,12alpha,24-Tetrahydroxy-5beta-cholestan-26- oyl-CoA <-> H+ + NADH + 3alpha,7alpha,12alpha-Trihydroxy-5beta-24-oxocholestanoyl-CoA  (cytosol)
   Genes: contig_5_35675_34839

33. (3S)-3-Hydroxyacyl-CoA:NAD+ oxidoreductase, EC 1.1.1.35
   NAD + (Hydroxymethylphenyl)succinyl-CoA <-> H+ + NADH + Benzoylsuccinyl-CoA  (cytosol)
   Genes: contig_5_35675_34839
   KEGG R05575; MetaNetX MNXR109693

34. (S)-3-hydroxyacyl-CoA:NAD+ oxidoreductase, EC 1.1.1.35
   H+ + NADH + 3-Oxoadipyl-CoA -> NAD + (3S)-3-Hydroxyadipyl-CoA  (cytosol)
   Genes: contig_5_35675_34839
   KEGG R06941; MetaNetX MNXR100555

35. 3-hydroxy-5-methylhex-4-enoyl-CoA:NAD+ oxidoreductase, EC 1.1.1.35
   NAD + 3-Hydroxy-5-methylhex-4-enoyl-CoA <-> H+ + NADH + 5-Methyl-3-oxo-4-hexenoyl-CoA  (cytosol)
   Genes: contig_5_35675_34839
   KEGG R08094; MetaNetX MNXR111673

36. 3-hydroxyacyl-CoA dehydrogenase (3-oxooctadecanoyl-CoA), EC 1.1.1.35
   NAD + (S)-3-Hydroxyoctadecanoyl-CoA -> H+ + NADH + 3-Oxostearoyl-CoA  (cytosol)
   Genes: contig_5_35675_34839

37. 3-ketoacyl-CoA thiolase, EC 2.3.1.9, 2.3.1.16
   CoA + 3-Oxostearoyl-CoA -> H+ + Acetyl-CoA + Palmitoyl-CoA  (cytosol)
   Genes: contig_5_40512_41693 or contig_5_39095_40291

38. 3-Hydroxy-2-methylpropanoate:NAD+ oxidoreductase, EC 1.1.1.35
   NAD + (2R)-3-hydroxy-2-methylpropanoate <-> H+ + NADH + (2S)-2-methyl-3-oxopropanoate  (cytosol)
   Genes: contig_5_35675_34839

Subsystem: cholesterol degradation to androstenedione II (cholesterol dehydrogenase)